Ubiquinone and other pterpenoids biosynthesis in an organism or community that the file does not name
Subsystem of bg11-EX_photon_e159.35-EX_no3_e0.08-no_N_3d_28Context_Model (extrevaro/e-merlin), a genome-scale metabolic model of an organism or community that the file does not name. It holds 7 reactions and 5 genes.
The model file names no subsystems; reactions are grouped by the subsystem or pathway that their identifiers have in BiGG, VMH, KEGG or MetaCyc, so a group may be only a fragment of its pathway.

reaction | equation | compartment | EC | gene rule | PMID
Homogenitisate phytyltransferase | Homogentisate C8H7O4 + H+ + Phytyl diphosphate → CO2 + Diphosphate + 2-Methyl-6-phytylquinol | cytosol | 2.5.1.115 | SGL_RS08065 | -
2-methyl-6-phytylbenzoquinone methyltransferase | S-Adenosyl-L-methionine + 2-Methyl-6-phytylquinol ⇌ H+ + S-Adenosyl-L-homocysteine + 2,3-Dimethyl-5-phytylquinol | cytosol | 2.1.1.295 | SGL_RS11800 | -
Tocopherol cyclase (g) | 2,3-Dimethyl-5-phytylquinol ⇌ Gamma-Tocopherol | cytosol | 5.5.1.24 | SGL_RS08070 | -
Tocopherol O-methyltransferase | S-Adenosyl-L-methionine + Gamma-Tocopherol ⇌ H+ + S-Adenosyl-L-homocysteine + Alpha-Tocopherol | cytosol | 2.1.1.95 | SGL_RS15350 | -
Tocopherol O-methyltransferase(2) | S-Adenosyl-L-methionine + Delta-Tocopherol ⇌ H+ + S-Adenosyl-L-homocysteine + Beta-Tocopherol | cytosol | 2.1.1.95 | SGL_RS15350 | -
Tocopherol cyclase (d) | 2-Methyl-6-phytylquinol → Delta-Tocopherol | cytosol | 5.5.1.24 | SGL_RS08070 | -
1,4-dihydroxy-2-naphthoate phytyltransferase | 2 Oxidized ferredoxin + Phytyl diphosphate + 1,4-Dihydroxy-2-naphthoate → H+ + CO2 + Diphosphate + 2 Reduced ferredoxin + Demethylphylloquinone | cytosol | - | SGL_RS09385 | -

Genes: SGL_RS08065, SGL_RS11800, SGL_RS08070, SGL_RS15350, SGL_RS09385